One subsystem of NL_bin_18_pep (JianfengLiu1/Biohydrogen_GEMs_iMeta), a genome-scale metabolic model of an organism or community that the file does not name: 3 reactions.
The model file names no subsystems; reactions are grouped by the subsystem or pathway that their identifiers have in BiGG, VMH, KEGG or MetaCyc, so a group may be only a fragment of its pathway.

1. FMN dependent monooxygenase  ethanesulfonate
   Ethanesulfonate + Flavin mononucleotide reduced C17H21N4O9P + O2 => Acetaldehyde + FMN C17H19N4O9P + H2O + H+ + Sulfite  (cytosol)

2. Sulfite reductase  NADPH2, EC 1.8.1.2
   3 H2O + Hydrogen sulfide + 3 NADP+ <=> 5 H+ + 3 NADPH + Sulfite  (cytosol)

3. FMN dependent monooxygenase  taurine
   Flavin mononucleotide reduced C17H21N4O9P + O2 + Taurine => Aminoacetaldehyde C2H5NO + FMN C17H19N4O9P + H2O + H+ + Sulfite  (cytosol)

Subsystem: Phosphate and sulfur